One subsystem of AGORA2 Enterococcus faecalis CH188, a genome-scale metabolic model of Enterococcus faecalis CH188, version 2.01: 18 reactions and 20 genes.

- S-Adenosyl-L-methionine + zymosterol <=> S-Adenosyl-L-homocysteine + Fecosterol + H+ in the cytosol. S-Adenosyl-L-methionine:zymosterol C-methyltransferase, encoded by EFNG_RS11700 or WP_002357569.1.
- S-Adenosyl-L-methionine + Cycloartenol <=> 24-Methylenecycloartanol + S-Adenosyl-L-homocysteine + H+ in the cytosol. S-Adenosyl-L-methionine: Cycloartenol Methyltransferase, encoded by EFNG_RS11700 or WP_002357569.1.
- 16-Methoxy-2,3-dihydro-3-hydroxytabersonine + S-Adenosyl-L-methionine <=> S-Adenosyl-L-homocysteine + Deacetoxyvindoline + H+ in the cytosol. S-adenosyl-L-methionine:16-methoxy-2,3-dihydro-3-hydroxytabersonine N-methyltransferase, encoded by WP_002287874.1 or EFNG_RS12955.
- S-Adenosyl-L-methionine + Apigenin <=> Acacetin + S-Adenosyl-L-homocysteine + H+ in the cytosol. S-Adenosyl-L-methionine:5,7,4-trihydroxyflavone 4-O-methyltransferase, encoded by WP_002391607.1 or EFNG_RS05350.
- Deoxylimonate + H2O <=> Deoxylimononic acid D-ring-lactone + H+ in the cytosol. Deoxylimonate A-ring-lactonohydrolase, encoded by EFNG_RS05015.
- Caffeoyl-CoA + Pelargonidin 3,5-di-beta-D-glucoside <=> CoA + H+ + Pelargonidin 3-glucoside 5-caffeoylglucoside in the cytosol. hydroxycinnamoyl-CoA:anthocyanidin 3,5-diglucoside 5-O-glucoside-6-O-hydroxycinnamoyltransferase, encoded by EFNG_RS04830.
- Caffeoyl-CoA + Delphinidin 3,5-diglucoside <=> CoA + Delphinidin 3-glucoside 5-caffoyl-glucoside + H+ in the cytosol. hydroxycinnamoyl-CoA:anthocyanidin 3,5-diglucoside 5-O-glucoside-6-O-hydroxycinnamoyltransferase, encoded by EFNG_RS04830.
- 4-coumaroyl-CoA(4-) + Pelargonidin 3,5-di-beta-D-glucoside <=> Pelargonidin 3-O-beta-D-glucoside 5-O-(6-coumaroyl-beta-D-glucoside) + CoA in the cytosol. hydroxycinnamoyl-CoA:anthocyanidin 3,5-diglucoside 5-O-glucoside-6-O-hydroxycinnamoyltransferase, encoded by EFNG_RS04830.
- 4-coumaroyl-CoA(4-) + Delphinidin 3,5-diglucoside <=> Delphinidin 3-O-beta-D-glucoside 5-O-(6-coumaroyl-beta-D-glucoside) + CoA in the cytosol. hydroxycinnamoyl-CoA:anthocyanidin 3,5-diglucoside 5-O-glucoside-6-O-hydroxycinnamoyltransferase, encoded by EFNG_RS04830.
- Caffeoyl-CoA + Cyanin <=> Cyanidin 3-glucoside 5-caffeoylglucoside + CoA + H+ in the cytosol. hydroxycinnamoyl-CoA:anthocyanidin 3,5-diglucoside 5-O-glucoside-6-O-hydroxycinnamoyltransferase, encoded by EFNG_RS04830.
- 4-coumaroyl-CoA(4-) + Cyanin <=> Cyanidin 3-O-beta-D-glucoside 5-O-(6-coumaroyl-beta-D-glucoside) + CoA in the cytosol. hydroxycinnamoyl-CoA:anthocyanidin 3,5-diglucoside 5-O-glucoside-6-O-hydroxycinnamoyltransferase, encoded by EFNG_RS04830.
- NAD+ + (R)-Mandelate <=> Benzoylformate + H+ + NADH in the cytosol. (R)-mandelate:NAD+ 2-oxidoreductase, encoded by WP_002381968.1 or EFNG_RS10160.
- H2O + NAD+ + (R)-(+)-Citronellal <=> Citronellate + 2 H+ + NADH in the cytosol. (R)-(+)-Citronellal:NAD+ Oxidoreductase, encoded by EFNG_RS10160 or WP_002381968.1.
- H2O + NAD+ + (S)-3,7-Dimethyloct-6-enal <=> Citronellate + 2 H+ + NADH in the cytosol. (S)-(-)-Citronellal:NAD+ Oxidoreductase, encoded by EFNG_RS10160 or WP_002381968.1.
- NADP+ + Thiomorpholine 3-carboxylate <=> 3,4-Dehydrothiomorpholine-3-carboxylate + H+ + NADPH in the cytosol. thiomorpholine-3-carboxylate:NADP+ 5,6-oxidoreductase, encoded by WP_002357432.1 or WP_002360528.1 or WP_002375087.1.
- NAD+ + Thiomorpholine 3-carboxylate <=> 3,4-Dehydrothiomorpholine-3-carboxylate + H+ + NADH in the cytosol. thiomorpholine-3-carboxylate:NAD+ 5,6-oxidoreductase, encoded by WP_002375087.1 or WP_002360528.1 or WP_002357432.1.
- Violaxanthin <=> Neoxanthin in the cytosol. violaxanthin-neoxanthin isomerase (epoxide-opening), encoded by WP_002380574.1 or WP_002380595.1 or WP_002359138.1 or WP_002379946.1 or WP_002380883.1 or WP_002356494.1 or EFNG_RS05310.
- 9-cis-Neoxanthin <=> 9-cis-Violaxanthin in the cytosol. violaxanthin-neoxanthin isomerase (epoxide-opening), encoded by WP_002356494.1 or WP_002379946.1 or WP_002380883.1 or EFNG_RS05310 or WP_002380595.1 or WP_002359138.1 or WP_002380574.1.

Subsystem: Flavonoid, isoflavonoid, and polyphenol metabolism